fatty acid biosynthesis initiation I in Serinicoccus marinus
Subsystem of Serinicoccus-marinus (paromita98/RECONSTRUCTION-OF-GENOME-SCALE-METABOLIC-MODEL), a genome-scale metabolic model of Serinicoccus marinus. It holds 12 reactions and 7 genes.

reaction | equation | compartment | EC | gene rule | PMID
rxn05321_c0: Acetyl-CoA carbon-dioxide ligase | Acetyl-CoA + carboxybiotin -> Malonyl-CoA + BIOT | cytosol | 2.1.3.15 | NZ_CP043808_1_2273098_2271815 or NZ_CP043808_1_865938_864358 | -
rxn05465_c0: Malonyl-CoA:[acyl-carrier-protein] S-malonyltransferase | Malonyl-CoA + ACP -> CoA + Malonyl-acyl-carrierprotein- | cytosol | 2.3.1.86 | NZ_CP043808_1_105929_107392 or NZ_CP043808_1_2447651_2446158 or NZ_CP043808_1_2898761_2900296 | -
rxn05343_c0: Octanoyl-[acyl-carrier protein]:malonyl-[acyl-carrier-protein] C-acyltransferase (decarboxylating) | H+ + Octanoyl-ACP + Malonyl-acyl-carrierprotein- -> CO2 + 3-oxodecanoyl-acp + ACP | cytosol | 2.3.1.180 | NZ_CP043808_1_105929_107392 or NZ_CP043808_1_1947815_1948801 or NZ_CP043808_1_1949276_1950505 or NZ_CP043808_1_2447651_2446158 or NZ_CP043808_1_2898761_2900296 | -
rxn05349_c0: acetyl-CoA:[acyl-carrier-protein] S-acetyltransferase | Acetyl-CoA + ACP <-> CoA + Acetyl-ACP | cytosol | 2.3.1.180 | NZ_CP043808_1_105929_107392 or NZ_CP043808_1_2447651_2446158 or NZ_CP043808_1_2898761_2900296 | -
rxn05347_c0: Acyl-[acyl-carrier-protein]:malonyl-[acyl-carrier-protein] C-acyltransferase (decarboxylating) | H+ + Malonyl-acyl-carrierprotein- + Acetyl-ACP -> CO2 + Acetoacetyl-ACP + ACP | cytosol | 2.3.1.180 | NZ_CP043808_1_105929_107392 or NZ_CP043808_1_1947815_1948801 or NZ_CP043808_1_1949276_1950505 or NZ_CP043808_1_2447651_2446158 or NZ_CP043808_1_2898761_2900296 | -
rxn05344_c0: Tetradecanoyl-[acyl-carrier protein]:malonyl-[acyl-carrier-protein] C-acyltransferase (decarboxylating) | H+ + Myristoyl-ACP + Malonyl-acyl-carrierprotein- -> CO2 + 3-oxohexadecanoyl-acp + ACP | cytosol | 2.3.1.180 | NZ_CP043808_1_105929_107392 or NZ_CP043808_1_1947815_1948801 or NZ_CP043808_1_1949276_1950505 or NZ_CP043808_1_2447651_2446158 or NZ_CP043808_1_2898761_2900296 | -
rxn05345_c0: dodecanoyl-[acyl-carrier-protein]:malonyl-[acyl-carrier-protein] C-acyltransferase (decarboxylating) | H+ + Dodecanoyl-ACP + Malonyl-acyl-carrierprotein- -> CO2 + 3-oxotetradecanoyl-acp + ACP | cytosol | 2.3.1.180 | NZ_CP043808_1_105929_107392 or NZ_CP043808_1_1947815_1948801 or NZ_CP043808_1_1949276_1950505 or NZ_CP043808_1_2447651_2446158 or NZ_CP043808_1_2898761_2900296 | -
rxn05346_c0: butyryl-[acyl-carrier protein]:malonyl-[acyl-carrier-protein] C-acyltransferase (decarboxylating) | H+ + Butyryl-ACP + Malonyl-acyl-carrierprotein- -> CO2 + 3-Oxohexanoyl-[acp] + ACP | cytosol | 2.3.1.180 | NZ_CP043808_1_105929_107392 or NZ_CP043808_1_1947815_1948801 or NZ_CP043808_1_1949276_1950505 or NZ_CP043808_1_2447651_2446158 or NZ_CP043808_1_2898761_2900296 | -
rxn05348_c0: Decanoyl-[acyl-carrier protein]:malonyl-[acyl-carrier-protein] C-acyltransferase (decarboxylating) | H+ + Decanoyl-ACP + Malonyl-acyl-carrierprotein- -> CO2 + 3-oxododecanoyl-acp + ACP | cytosol | 2.3.1.180 | NZ_CP043808_1_105929_107392 or NZ_CP043808_1_1947815_1948801 or NZ_CP043808_1_1949276_1950505 or NZ_CP043808_1_2447651_2446158 or NZ_CP043808_1_2898761_2900296 | -
rxn05350_c0: hexanoyl-[acyl-carrier protein]:malonyl-[acyl-carrier-protein] C-acyltransferase (decarboxylating) | H+ + Hexanoyl-ACP + Malonyl-acyl-carrierprotein- -> CO2 + 3-oxooctanoyl-acp + ACP | cytosol | 2.3.1.180 | NZ_CP043808_1_105929_107392 or NZ_CP043808_1_1947815_1948801 or NZ_CP043808_1_1949276_1950505 or NZ_CP043808_1_2447651_2446158 or NZ_CP043808_1_2898761_2900296 | -
rxn08766_c0: beta-ketoacyl-ACP synthase (2) | H+ + Acetyl-CoA + Malonyl-acyl-carrierprotein- -> CO2 + CoA + Acetoacetyl-ACP | cytosol | 2.3.1.180 | NZ_CP043808_1_1947815_1948801 | -
rxn06673_c0: Acetyl-CoA:carbon-dioxide ligase (ADP-forming) | Acetyl-CoA + Carboxybiotin-carboxyl-carrier protein -> Malonyl-CoA + Holo-[carboxylase] | cytosol | 2.1.3.15 | NZ_CP043808_1_2273098_2271815 or NZ_CP043808_1_865938_864358 | -